A KEGG organism pathway
Organism: Corynebacterium gottingense (Prokaryotes > Bacteria > Actinomycetota > Corynebacterium)
Derived from the reference map by orthology, which does not show that the pathway is active here.
Only part of this genome's gene assignments is listed here.

Reactions
* Nitrite => Nitric oxide. Nitric oxide + H2O + Ferricytochrome c <=> Nitrite + Ferrocytochrome c + H+ (R00783, EC 1.7.2.1). Catalysed by nitrite reductase (NO-forming): aniA (CGOTT_00255).
* Nitrite => Nitric oxide. Nitric oxide + H2O + Oxidized azurin <=> Nitrite + Reduced azurin + H+ (R00785, EC 1.7.2.1). Catalysed by nitrite reductase (NO-forming): aniA.
* Nitrite => Ammonia. Ammonia + 3 NAD+ + 2 H2O <=> Nitrite + 3 NADH + 3 H+ (R00787, EC 1.7.1.15). Catalysed by nitrite reductase (NADH) large subunit: nasD (CGOTT_01785); nitrite reductase (NADH) small subunit: nirD (CGOTT_01790).

The pathway described above: Nitrogen cycle - Corynebacterium gottingense
KEGG pathway cgoi01310
Class: Pathway map
